AGORA2 Escherichia coli KTE86, a genome-scale metabolic model of Escherichia coli KTE86: subsystems with one or two reactions

1. (3S)-3-Hydroxyacyl-CoA:NAD+ oxidoreductase
   (Hydroxymethylphenyl)succinyl-CoA + Nicotinamide adenine dinucleotide <-> Benzoylsuccinyl-CoA + proton + Nicotinamide adenine dinucleotide - reduced  (cytosol)
   Genes: A1W5_RS00615 or A1W5_RS08710
2. 4-Carboxymethyl-4-methylbut-2-en-1,4-olide methylmutase
   4-Methylmuconolactone <-> 3-Methylmuconolactone  (cytosol)
   Genes: WP_001298348.1
Subsystem: Toluene degradation

1. 3-Hydroxypropionyl-CoA hydro-lyase
   3-hydroxypropanoyl-CoA(4-) <-> Water + acryloyl-CoA(4-)  (cytosol)
   Genes: (A1W5_RS00615 or WP_001519183.1 or A1W5_RS08710) or (A1W5_RS11505 or WP_001069452.1)
Subsystem: Carbon fixation pathways in prokaryotes

1. 2-Aminobut-2-enoate aminohydrolase (spontaneous)
   2-Aminobut-2-enoate + Water <-> 2-Oxobutanoate + Ammonium  (cytosol)
   Genes: A1W5_RS11180
Subsystem: Glycine, serine and threonine metabolism

1. Acyl-CoA:1-O-alk-1-enyl-glycero-3-phosphocholine 2-O-acyltransferase
   Acyl coenzyme A + 1-Alkenylglycerophosphocholine <-> Choline plasmalogen + Coenzyme A + proton  (cytosol)
   Genes: WP_001213847.1
Subsystem: Ether lipid metabolism

1. biuret amidohydrolase
   Biuret + Water <-> Allophanate + Ammonium  (cytosol)
   Genes: WP_000114984.1 or A1W5_RS03520
2. Biuret amidohydrolase
   Biuret + Water + proton <-> Carbon dioxide + Ammonium + Urea  (cytosol)
   Genes: A1W5_RS03520 or WP_000114984.1
Subsystem: Atrazine degradation

1. Benzamide diffusion extracellular to periplasm
   Benzamide [extracellular space] <-> Benzamide [periplasm]
Subsystem: Transport, extracellular

1. (3S)-citryl-CoA oxaloacetate-lyase (acetyl-CoA-forming)
   (3S)-Citryl-CoA <-> Acetyl-CoA + proton + Oxaloacetate  (cytosol)
   Genes: A1W5_RS14995 or WP_000478690.1
Subsystem: C5-branched dibasic acid metabolism

1. Cytochrome c peroxidase, EC 1.11.1.5
   2 Ferrocytochrome C + Hydrogen peroxide + 2 proton -> 2 Ferricytochrome c + 2 Water  (cytosol)
   Genes: WP_000784837.1
2. Inorganic Diphosphatase, EC 3.6.1.1
   Water + Diphosphate -> proton + 2 hydrogenphosphate  (cytosol)
   Genes: A1W5_RS16020 or WP_000055070.1
Subsystem: Oxidative phosphorylation

1. isochorismatase, EC 3.3.2.1
   Water + Isochorismate -> 2,3-Dihydro-2,3-dihydroxybenzoate + Pyruvate  (cytosol)
   Genes: A1W5_RS19520 or (A1W5_RS00725 or WP_000997102.1)
2. 2,3-dihydro-2,3-dihydroxybenzoate dehydrogenase, EC 1.3.1.28
   2,3-Dihydro-2,3-dihydroxybenzoate + Nicotinamide adenine dinucleotide <-> 2,3-Dihydroxybenzoate + proton + Nicotinamide adenine dinucleotide - reduced  (cytosol)
   Genes: A1W5_RS19515
Subsystem: Biosynthesis of siderophore group nonribosomal peptides

1. 2,3-Dimethylmalate pyruvate-lyase
   2,3-Dimethylmalate <-> Propionate + Pyruvate  (cytosol)
   Genes: WP_000639997.1
Subsystem: Nicotine degradation

1. (Gibberellin-9),2-oxoglutarate:oxygen oxidoreductase (3beta-hydroxylating)
   2-Oxoglutarate + Gibberellin A9 + O2 <-> Carbon dioxide + Gibberellin A4 + Succinate  (cytosol)
   Genes: WP_000004064.1
2. (Gibberellin-20),2-oxoglutarate:oxygen oxidoreductase (3beta-hydroxylating)
   2-Oxoglutarate + Gibberellin 20 + O2 -> Carbon dioxide + Gibberellin 1 + Succinate  (cytosol)
   Genes: WP_000004064.1
Subsystem: Diterpenoid biosynthesis

1. B-galactosidase (Lactulose)
   Water + Lactulose -> D-Fructose + D-Galactose  (cytosol)
   Genes: 1182691.3.548_12.peg
Subsystem: Heparan sulfate degradation

1. glutamyl-tRNA reductase, EC 1.2.1.70
   L-Glutamyl-tRNA(Glu) + proton + Nicotinamide adenine dinucleotide phosphate - reduced -> L-Glutamate 1-semialdehyde + Nicotinamide adenine dinucleotide phosphate + tRNA (Glu)  (cytosol)
   Genes: WP_001313766.1 or A1W5_RS14230
2. Glutamyl-tRNA synthetase, EC 6.1.1.17
   ATP + L-glutamate + tRNA (Glu) -> AMP + L-Glutamyl-tRNA(Glu) + Diphosphate  (cytosol)
   Genes: A1W5_RS08505
Subsystem: tRNA Charging

1. Beta-Galactosidase, EC 3.2.1.23
   gibberellin A1(1-) + Water -> GA2 + D-Galactose  (cytosol)
   Genes: A1W5_RS20775
Subsystem: Glycosphingolipid metabolism

1. Glutathione Peroxidase, EC 1.11.1.9
   5(S)-HPETE(1-) + 2 Reduced glutathione -> 5(S)-HETE + Oxidized glutathione + Water  (cytosol)
   Genes: A1W5_RS12145 or WP_001154183.1
Subsystem: Arachidonic acid metabolism

1. Propanoyl Coenzyme A C-Acyltransferase cytosolic
   3a,7a-Dihydroxy-5b-24-oxocholestanoyl-CoA + Coenzyme A -> chenodeoxycholoyl coenzyme a + Propanoyl-CoA  (cytosol)
   Genes: A1W5_RS20785 or WP_001350210.1
2. Alcohol Dehydrogenase Bile Acid Biosynthesis
   Nicotinamide adenine dinucleotide + 5beta-cholestane-3alpha,7alpha,26-triol <-> proton + Nicotinamide adenine dinucleotide - reduced + 3alpha,7alpha-dihydroxy-5beta-cholestan-26-al  (cytosol)
   Genes: A1W5_RS01985 or A1W5_RS00480 or WP_001519241.1 or A1W5_RS14085 or WP_000234751.1 or WP_000737378.1 or A1W5_RS13215 or A1W5_RS19150 or A1W5_RS15820 or WP_001058819.1 or A1W5_RS20835
Subsystem: Bile acid synthesis

1. [Protein]-L-serine epimerase
   Protein serine <-> [Protein]-D-serine  (cytosol)
   Genes: WP_001312258.1 or A1W5_RS00005
2. ATP:protein-L-histidine N(pi)-phosphotransferase
   ATP + Protein histidine -> ADP + proton + Protein N-pros-phosphohistidine  (cytosol)
   Genes: WP_000095707.1 or A1W5_RS08930 or A1W5_RS04315
Subsystem: Histone phosphorylation

1. cis-2-Methyl-5-isopropylhexa-2,5-dienal dehydrogenase
   cis-2-Methyl-5-isopropylhexa-2,5-dienal + Water + Nicotinamide adenine dinucleotide <-> cis-2-Methyl-5-isopropylhexa-2,5-dienoic acid + 2 proton + Nicotinamide adenine dinucleotide - reduced  (cytosol)
   Genes: WP_001289178.1 or A1W5_RS02770 or WP_000799949.1
2. trans-2-Methyl-5-isopropylhexa-2,5-dienal dehydrogenase
   Water + Nicotinamide adenine dinucleotide + trans-2-Methyl-5-isopropylhexa-2,5-dienal <-> 2 proton + Nicotinamide adenine dinucleotide - reduced + trans-2-Methyl-5-isopropylhexa-2,5-dienoic acid  (cytosol)
   Genes: A1W5_RS02770 or WP_001289178.1 or WP_000799949.1
Subsystem: Limonene and pinene degradation

1. Spore photoproduct lyase (EC 4.1.99.-)
   2-Methylnaphthalene + Fumarate -> Naphthyl-2-methyl-succinic acid  (cytosol)
   Genes: WP_001076989.1
2. Acetyl-CoA:acetoacetyl-CoA transferase, alpha subunit (EC 2.8.3.8), EC 2.8.3.-
   Naphthyl-2-methyl-succinic acid + Succinyl-CoA <-> Naphthyl-2-methyl-succinyl-CoA + Succinate  (cytosol)
   Genes: (A1W5_RS09285 or A1W5_RS12230) and (A1W5_RS09280 or A1W5_RS12230)
Subsystem: Naphthalene degradation

1. Ornithine racemase
   Ornithine <-> D-ornithinium(1+)  (cytosol)
   Genes: A1W5_RS00615 or A1W5_RS08710
Subsystem: D-Arginine and D-ornithine metabolism

1. (Z)-phenylacetaldehyde-oxime hydro-lyase
   (Z)-Phenylacetaldehyde oxime <-> Benzyl cyanide + Water  (cytosol)
   Genes: A1W5_RS16975 or A1W5_RS14350
Subsystem: Cyanoamino acid metabolism

1. (R)-Pantetheine Amidohydrolase, EC 3.5.1.92
   Water + pantetheine -> cysteaminium + (R)-Pantothenate  (cytosol)
   Genes: WP_000368525.1 or A1W5_RS11995
2. ATP:Pantothenate 4-Phosphotransferase, EC 2.7.1.33
   N-[(R)-pantothenoyl]-L-cysteinate + ATP <-> N-((R)-4-Phosphopantothenoyl)-L-cysteine + ADP + proton  (cytosol)
   Genes: A1W5_RS17390
Subsystem: CoA catabolism

1. RE1944, EC 2.3.1.65
   ATP + Lipoate <-> lipoyl-AMP(1-) + Diphosphate  (cytosol)
   Genes: A1W5_RS22770 or A1W5_RS22765
Subsystem: Lipoate metabolism

1. RE3270C
   Water + 1-phosphatidyl-1D-myo-inositol 3-phosphate(3-) <-> 1-phosphatidyl-1D-myo-inositol(1-) + hydrogenphosphate  (cytosol)
   Genes: WP_000106820.1
Subsystem: Phosphatidylinositol phosphate metabolism

1. (R)-reticuline:NADP+ oxidoreductase
   1,2-Dehydroreticulinium + Nicotinamide adenine dinucleotide phosphate - reduced <-> Nicotinamide adenine dinucleotide phosphate + (R)-Reticuline  (cytosol)
   Genes: A1W5_RS02395
2. S-Adenosyl-L-methionine:unsaturated-phospholipid methyltransferase
   S-Adenosyl-L-methionine + Phospholipid olefinic fatty acid <-> S-Adenosyl-L-homocysteine + proton + Phospholipid methylene fatty acid  (cytosol)
   Genes: A1W5_RS00670
Subsystem: Isoquinoline alkaloid biosynthesis

1. Sedoheptulose 1,7-bisphosphate 1-phosphohydrolase
   Water + Sedoheptulose 1,7-bisphosphate -> hydrogenphosphate + Sedoheptulose 7-phosphate  (cytosol)
   Genes: A1W5_RS10250
Subsystem: Carbon fixation in photosynthetic organisms